One subsystem of AGORA2 Streptococcus mutans 14D, a genome-scale metabolic model of Streptococcus mutans 14D, version 2.01: 15 reactions and 16 genes.

reaction | equation | compartment | EC | gene rule | PMID
ATP phosphoribosyltransferase | ATP + 5-Phospho-alpha-D-ribose 1-diphosphate -> Diphosphate + 1-(5-Phosphoribosyl)-ATP | cytosol | 2.4.2.17 | 857113.3.673_2.peg | -
phosphoribosyl-ATP pyrophosphatase | H2O + 1-(5-Phosphoribosyl)-ATP -> H+ + Diphosphate + 1-(5-Phosphoribosyl)-AMP | cytosol | 3.6.1.31 | 857113.3.1828_4.peg | -
phosphoribosyl-AMP cyclohydrolase | H2O + 1-(5-Phosphoribosyl)-AMP -> 1-(5-Phosphoribosyl)-5-[(5-phosphoribosylamino)methylideneamino]imidazole-4-carboxamide | cytosol | 3.5.4.19 | 857113.3.1827_5.peg | -
1-(5-phosphoribosyl)-5-[(5-phosphoribosylamino)methylideneamino)imidazole-4-carboxamide isomerase | 1-(5-Phosphoribosyl)-5-[(5-phosphoribosylamino)methylideneamino]imidazole-4-carboxamide <-> 5-[(5-phospho-1-deoxyribulos-1-ylamino)methylideneamino]-1-(5-phosphoribosyl)imidazole-4-carboxamide | cytosol | 5.3.1.16 | 857113.3.1825_6.peg | -
Imidazole-glycerol-3-phosphate synthase | L-glutamine + 5-[(5-phospho-1-deoxyribulos-1-ylamino)methylideneamino]-1-(5-phosphoribosyl)imidazole-4-carboxamide -> 5-Amino-1-(5-Phospho-D-ribosyl)imidazole-4-carboxamide + D-erythro-1-(Imidazol-4-yl)glycerol 3-phosphate + L-glutamate + H+ | cytosol | 2.4.2.- | 857113.3.667_7.peg | -
imidazoleglycerol-phosphate dehydratase | D-erythro-1-(Imidazol-4-yl)glycerol 3-phosphate -> H2O + 3-(Imidazol-4-yl)-2-oxopropyl phosphate | cytosol | 4.2.1.19 | 857113.3.669_8.peg | -
Histidinol-phosphate aminotransferase (EC 2.6.1.9) | 2-Oxoglutarate + L-Histidinol phosphate <-> L-glutamate + 3-(Imidazol-4-yl)-2-oxopropyl phosphate | cytosol | 2.6.1.9 | 857113.3.674_9.peg | -
formimidoylglutamase | N-Formimidoyl-L-glutamate + H2O + H+ -> Formamide + L-glutamate | cytosol | 3.5.3.8 | SMU92_RS07505 | -
histidinol-phosphatase | H2O + L-Histidinol phosphate -> L-Histidinol + phosphate | cytosol | 3.1.3.15 | 857113.3.1588_11.peg | -
histidinol dehydrogenase | H2O + L-Histidinol + 2 NAD+ -> 3 H+ + L-histidine + 2 NADH | cytosol | 1.1.1.23 | 857113.3.671_15.peg | -
Histidine Decarboxylase | H+ + L-histidine -> CO2 + Histamine | cytosol | 4.1.1.22, 4.1.1.28 | SMU92_RS03145 or WP_002277882.1 | -
L-histidinol:NAD+ oxidoreductase | L-Histidinol + NAD+ <-> H+ + L-Histidinal + NADH | cytosol | - | (SMU92_RS06200 or WP_002274520.1) or (SMU92_RS06200 or WP_002274520.1) | -
L-histidinal:NAD+ oxidoreductase | H2O + L-Histidinal + NAD+ -> 2 H+ + L-histidine + NADH | cytosol | - | (SMU92_RS06200 or WP_002274520.1) or (WP_002274520.1 or SMU92_RS06200) | -
iad[c] amidohydrolase | H2O + Indole-3-acetamide -> indole-3-acetate + Ammonium | cytosol | 3.5.1.4 | SMU92_RS06440 | -
N-Formyl-L-aspartate amidohydrolase | H2O + N-Formyl-L-aspartate <-> L-aspartate + Formate | cytosol | - | SMU92_RS03330 | -

Subsystem: Histidine metabolism